Pantothenate and CoA biosynthesis in Lacticaseibacillus paracasei
Subsystem of Lactobacillus paracasei strain 525_LPAR (Tjmoutinho/Lactobacillus), a genome-scale metabolic model of Lacticaseibacillus paracasei. It holds 11 reactions and 7 genes.
The model file names no subsystems; reactions are grouped by the subsystem or pathway that their identifiers have in BiGG, VMH, KEGG or MetaCyc, so a group may be only a fragment of its pathway.

1. CoA:apo-[acyl-carrier-protein] pantetheinephosphotransferase (rxn06023_c), EC 2.7.8.-, 2.7.8.7
   CoA + apo-ACP <-> Adenosine 3-5-bisphosphate + ACP  (cytosol)
   Genes: 1597_._26_._peg_._1063

2. ATP:pantothenate 4'-phosphotransferase (rxn12510_c), EC 2.7.1.33
   ATP + PAN <-> ADP + H+ + 4-phosphopantothenate  (cytosol)
   Genes: 1597_._26_._peg_._2651 or 1597_._26_._peg_._2651

3. (R)-4'-Phosphopantothenate:L-cysteine ligase (rxn09177_c), EC 6.3.2.5
   CTP + L-Cysteine + 4-phosphopantothenate -> PPi + CMP + 2 H+ + (R)-4'-Phosphopantothenoyl-L-cysteine  (cytosol)
   Genes: 1597_._26_._peg_._2863

4. ATP:pantothenate 4'-phosphotransferase (rxn03047_c), EC 2.7.1.33
   ATP + N-Pantothenoylcysteine <-> ADP + H+ + (R)-4'-Phosphopantothenoyl-L-cysteine  (cytosol)
   Genes: 1597_._26_._peg_._2651

5. N-[(R)-4'-Phosphopantothenoyl]-L-cysteine carboxy-lyase (rxn02341_c), EC 4.1.1.36
   H+ + (R)-4'-Phosphopantothenoyl-L-cysteine -> CO2 + Phosphopantetheine  (cytosol)
   Genes: 1597_._26_._peg_._2863 and 1597_._26_._peg_._2863

6. ATP:pantetheine-4'-phosphate adenylyltransferase (rxn02175_c), EC 2.7.7.3
   ATP + Phosphopantetheine <-> PPi + Dephospho-CoA  (cytosol)
   Genes: 1597_._26_._peg_._2558

7. ATP:dephospho-CoA 3'-phosphotransferase (rxn00100_c), EC 2.7.1.24
   ATP + Dephospho-CoA -> ADP + CoA + H+  (cytosol)
   Genes: 1597_._26_._peg_._2783

8. ATP:pantothenate 4'-phosphotransferase (rxn02128_c), EC 2.7.1.33, 2.7.1.34
   ATP + Pantetheine <-> ADP + H+ + Phosphopantetheine  (cytosol)
   Genes: 1597_._26_._peg_._2651

9. (R)-4'-Phosphopantothenate:L-cysteine ligase (rxn12512_c), EC 6.3.2.5, 6.3.2.51
   ATP + L-Cysteine + 4-phosphopantothenate -> PPi + AMP + 2 H+ + (R)-4'-Phosphopantothenoyl-L-cysteine  (cytosol)
   Genes: 1597_._26_._peg_._2863

10. (R)-Pantoate:NADP+ 2-oxidoreductase (rxn01790_c), EC 1.1.1.169
   NADP + Pantoate <-> NADPH + H+ + 2-Dehydropantoate  (cytosol)
   Genes: 1597_._26_._peg_._1723 or 1597_._26_._peg_._1723

11. 5,10-Methylenetetrahydrofolate:3-methyl-2-oxobutanoate hydroxymethyltransferase (rxn00912_c), EC 2.1.2.11
   H2O + 3-Methyl-2-oxobutanoate + 5-10-Methylenetetrahydrofolate <-> Tetrahydrofolate + 2-Dehydropantoate  (cytosol)
   Genes: 1597_._26_._peg_._2743